Pathway: Metabolic pathways - Thiomonas arsenitoxydans (part 4 of 7)
KEGG pathway thi01100
Organism: Thiomonas arsenitoxydans (Prokaryotes > Bacteria > Betaproteobacteria > Thiomonas)
The steps and any description are KEGG's general ones. This genome's genes are matched to them by orthology.

KDO2-lipid A biosynthesis, Raetz pathway, LpxL-LpxM type (module M00060, partly present)
7. 2,3,2'3'-Tetrakis(3-hydroxytetradecanoyl)-D-glucosaminyl-1,6-beta-D-glucosamine 1,4'-bisphosphate <=> 3-Deoxy-D-manno-octulosonyl-lipid IV(A). 2,3,2'3'-Tetrakis(3-hydroxytetradecanoyl)-D-glucosaminyl-1,6-beta-D-glucosamine 1,4'-bisphosphate + CMP-3-deoxy-D-manno-octulosonate <=> 3-Deoxy-D-manno-octulosonyl-lipid IV(A) + CMP (R04658, EC 2.4.99.12). Catalysed by 3-deoxy-D-manno-octulosonic-acid transferase: waaA (THI_1201).
8. 3-Deoxy-D-manno-octulosonyl-lipid IV(A) <=> KDO2-lipid IVA. 3-Deoxy-D-manno-octulosonyl-lipid IV(A) + CMP-3-deoxy-D-manno-octulosonate <=> KDO2-lipid IVA + CMP (R05074, EC 2.4.99.13). Catalysed by 3-deoxy-D-manno-octulosonic-acid transferase: waaA.
9. KDO2-lipid IVA <=> Lauroyl-KDO2-lipid IV(A). Dodecanoyl-[acyl-carrier protein] + KDO2-lipid IVA <=> Lauroyl-KDO2-lipid IV(A) + Acyl-carrier protein (R05146, EC 2.3.1.241). Catalysed by Kdo2-lipid IVA lauroyltransferase/acyltransferase: THI_2575, THI_2576.
10. Lauroyl-KDO2-lipid IV(A) <=> KDO2-lipid A. Reaction R05075. No gene is listed for this step.

Methionine biosynthesis, aspartate => homoserine => methionine (module M00017, partly present)
1. L-Aspartate <=> 4-Phospho-L-aspartate. Reaction R00480 (ask), as in step 1 of module M00016.
2. 4-Phospho-L-aspartate <=> L-Aspartate 4-semialdehyde. Reaction R02291 (asd), as in step 2 of module M00016.
3. L-Aspartate 4-semialdehyde <=> L-Homoserine. Reaction R01773 (hom), as in step 3 of module M00018. Alternatively: Reaction R01775 (hom), as in step 3 of module M00018.
4. L-Homoserine <=> O-Succinyl-L-homoserine. Succinyl-CoA + L-Homoserine <=> CoA + O-Succinyl-L-homoserine (R01777, EC 2.3.1.46). Catalysed by homoserine O-acetyltransferase/O-succinyltransferase: metX (THI_0239).
5. O-Succinyl-L-homoserine <=> L-Cystathionine. Reaction R03260. No gene is listed for this step.
6. From the product of step 3: L-Homoserine <=> O-Phospho-L-homoserine. Reaction R01771 (THI_1570), as in step 4 of module M00018.
7. O-Phospho-L-homoserine <=> L-Cystathionine. Reaction R13363. No gene is listed for this step.
8. L-Cystathionine <=> L-Homocysteine. L-Cystathionine + H2O <=> L-Homocysteine + Ammonia + Pyruvate (R01286, EC 4.4.1.13). Catalysed by cysteine-S-conjugate beta-lyase: THI_2112.
9. L-Homocysteine <=> L-Methionine. 5-Methyltetrahydrofolate + L-Homocysteine <=> Tetrahydrofolate + L-Methionine (R00946, EC 2.1.1.13). Catalysed by 5-methyltetrahydrofolate--homocysteine methyltransferase: THI_3355, THI_3781. Alternatively: 5-Methyltetrahydropteroyltri-L-glutamate + L-Homocysteine <=> Tetrahydropteroyltri-L-glutamate + L-Methionine (R04405, EC 2.1.1.14). Catalysed by 5-methyltetrahydropteroyltriglutamate--homocysteine methyltransferase: metE (THI_3493).

Reductive citrate cycle (Arnon-Buchanan cycle) (module M00173, partly present)
1. Acetyl-CoA <=> Pyruvate. Reaction R01196 or R10866. No gene is listed for this step.
2. Pyruvate <=> Phosphoenolpyruvate. ATP + Pyruvate + H2O <=> AMP + Phosphoenolpyruvate + Orthophosphate (R00199, EC 2.7.9.2). Catalysed by pyruvate, water dikinase: ppsA (THI_0513), ppsA (THI_2452).
3. Phosphoenolpyruvate <=> Oxaloacetate. Orthophosphate + Oxaloacetate <=> H2O + Phosphoenolpyruvate + CO2 (R00345, EC 4.1.1.31). Catalysed by phosphoenolpyruvate carboxylase: ppc (THI_2269).
4. Oxaloacetate <=> (S)-Malate. Reaction R00342 (mdh), as in step 10 of module M00009.
5. (S)-Malate <=> Fumarate. Reaction R01082 (THI_2399, fumC), as in step 9 of module M00009.
6. Fumarate <=> Succinate. Reaction R02164 (sdhA, sdhB, THI_2715, THI_2714), as in step 8 of module M00009.
7. Succinate <=> Succinyl-CoA. Reaction R00405 (sucD, sucC), as in step 7 of module M00009.
8. Succinyl-CoA <=> 2-Oxoglutarate. Reaction R01197. No gene is listed for this step.
9. 2-Oxoglutarate <=> Isocitrate. Reaction R00267 (icd), as in step 3 of module M00009.
10. Isocitrate <=> cis-Aconitate. Reaction R01900 (acnA), as in step 2 of module M00009.
11. cis-Aconitate <=> Citrate. Reaction R01325 (acnA), as in step 2 of module M00009.
12. Citrate <=> (3S)-Citryl-CoA. Reaction R01322. No gene is listed for this step.
13. (3S)-Citryl-CoA <=> Oxaloacetate + Acetyl-CoA. Reaction R00354. No gene is listed for this step.

Pimeloyl-ACP biosynthesis, BioC-BioH pathway, malonyl-ACP => pimeloyl-ACP (module M00572, partly present)
1. Malonyl-[acyl-carrier protein] <=> Malonyl-[acp] methyl ester. S-Adenosyl-L-methionine + Malonyl-[acyl-carrier protein] <=> S-Adenosyl-L-homocysteine + Malonyl-[acp] methyl ester (R09543, EC 2.1.1.197). Catalysed by malonyl-CoA O-methyltransferase: THI_2998.
2. Malonyl-[acp] methyl ester <=> 3-Ketoglutaryl-[acp] methyl ester. Malonyl-[acp] methyl ester + Malonyl-[acyl-carrier protein] <=> 3-Ketoglutaryl-[acp] methyl ester + CO2 + Acyl-carrier protein (R10115, EC 2.3.1.179, 2.3.1.41). Catalysed by 3-oxoacyl-[acyl-carrier-protein] synthase I: THI_2608; 3-oxoacyl-[acyl-carrier-protein] synthase II: fabF, THI_3256.
3. 3-Ketoglutaryl-[acp] methyl ester <=> 3-Hydroxyglutaryl-[acp] methyl ester. 3-Ketoglutaryl-[acp] methyl ester + NADPH + H+ <=> 3-Hydroxyglutaryl-[acp] methyl ester + NADP+ (R10116, EC 1.1.1.100). Catalysed by 3-oxoacyl-[acyl-carrier protein] reductase: fabG1, fabG2, THI_2930, THI_3653.
4. 3-Hydroxyglutaryl-[acp] methyl ester <=> Enoylglutaryl-[acp] methyl ester. 3-Hydroxyglutaryl-[acp] methyl ester <=> Enoylglutaryl-[acp] methyl ester + H2O (R10117, EC 4.2.1.59). Catalysed by 3-hydroxyacyl-[acyl-carrier-protein] dehydratase: fabZ, THI_3254.
5. Enoylglutaryl-[acp] methyl ester <=> Glutaryl-[acp] methyl ester. Enoylglutaryl-[acp] methyl ester + NADPH + H+ <=> Glutaryl-[acp] methyl ester + NADP+ (R10118, EC 1.3.1.10). Catalysed by enoyl-[acyl-carrier protein] reductase I: fabI.
6. Glutaryl-[acp] methyl ester <=> 3-Ketopimeloyl-[acp] methyl ester. Glutaryl-[acp] methyl ester + Malonyl-[acyl-carrier protein] <=> 3-Ketopimeloyl-[acp] methyl ester + CO2 + Acyl-carrier protein (R10119, EC 2.3.1.179, 2.3.1.41). Catalysed by 3-oxoacyl-[acyl-carrier-protein] synthase I: THI_2608; 3-oxoacyl-[acyl-carrier-protein] synthase II: fabF, THI_3256.
7. 3-Ketopimeloyl-[acp] methyl ester <=> 3-Hydroxypimeloyl-[acp] methyl ester. 3-Ketopimeloyl-[acp] methyl ester + NADPH + H+ <=> 3-Hydroxypimeloyl-[acp] methyl ester + NADP+ (R10120, EC 1.1.1.100). Catalysed by 3-oxoacyl-[acyl-carrier protein] reductase: fabG1, fabG2, THI_2930, THI_3653.
8. 3-Hydroxypimeloyl-[acp] methyl ester <=> Enoylpimeloyl-[acp] methyl ester. 3-Hydroxypimeloyl-[acp] methyl ester <=> Enoylpimeloyl-[acp] methyl ester + H2O (R10121, EC 4.2.1.59). Catalysed by 3-hydroxyacyl-[acyl-carrier-protein] dehydratase: fabZ, THI_3254.
9. Enoylpimeloyl-[acp] methyl ester <=> Pimeloyl-[acyl-carrier protein] methyl ester. Enoylpimeloyl-[acp] methyl ester + NADPH + H+ <=> Pimeloyl-[acyl-carrier protein] methyl ester + NADP+ (R10122, EC 1.3.1.10). Catalysed by enoyl-[acyl-carrier protein] reductase I: fabI.
10. Pimeloyl-[acyl-carrier protein] methyl ester <=> Pimeloyl-[acyl-carrier protein]. Reaction R09725. No gene is listed for this step.

Phenylacetate degradation, phenylaxetate => acetyl-CoA/succinyl-CoA (module M00878, partly present)
1. Phenylacetic acid <=> Phenylacetyl-CoA. ATP + Phenylacetic acid + CoA <=> AMP + Diphosphate + Phenylacetyl-CoA (R02539, EC 6.2.1.30). Catalysed by phenylacetate-CoA ligase: paaK (THI_3556).
2. Phenylacetyl-CoA <=> 2-(1,2-Epoxy-1,2-dihydrophenyl)acetyl-CoA. Phenylacetyl-CoA + Oxygen + NADPH + H+ <=> 2-(1,2-Epoxy-1,2-dihydrophenyl)acetyl-CoA + H2O + NADP+ (R09838, EC 1.14.13.149). Catalysed by ring-1,2-phenylacetyl-CoA epoxidase subunit PaaA: paaA (THI_3555); ring-1,2-phenylacetyl-CoA epoxidase subunit PaaB: paaB (THI_3554); ring-1,2-phenylacetyl-CoA epoxidase subunit PaaC: paaC (THI_3553); ring-1,2-phenylacetyl-CoA epoxidase subunit PaaD: paaD (THI_3552); ring-1,2-phenylacetyl-CoA epoxidase subunit PaaE: paaE (THI_3551).
3. 2-(1,2-Epoxy-1,2-dihydrophenyl)acetyl-CoA <=> 2-Oxepin-2(3H)-ylideneacetyl-CoA (R09837, EC 5.3.3.18). Catalysed by 2-(1,2-epoxy-1,2-dihydrophenyl)acetyl-CoA isomerase: paaG (THI_3560).
4. 2-Oxepin-2(3H)-ylideneacetyl-CoA <=> 3-Oxo-5,6-dehydrosuberyl-CoA semialdehyde. 2-Oxepin-2(3H)-ylideneacetyl-CoA + H2O <=> 3-Oxo-5,6-dehydrosuberyl-CoA semialdehyde (R09836, EC 3.3.2.12). Catalysed by oxepin-CoA hydrolase / 3-oxo-5,6-dehydrosuberyl-CoA semialdehyde dehydrogenase: maoC (THI_3548).
5. 3-Oxo-5,6-dehydrosuberyl-CoA semialdehyde <=> 3-Oxo-5,6-dehydrosuberyl-CoA. 3-Oxo-5,6-dehydrosuberyl-CoA semialdehyde + NADP+ + H2O <=> 3-Oxo-5,6-dehydrosuberyl-CoA + NADPH + H+ (R09820, EC 1.2.1.91). Catalysed by oxepin-CoA hydrolase / 3-oxo-5,6-dehydrosuberyl-CoA semialdehyde dehydrogenase: maoC.
6. 3-Oxo-5,6-dehydrosuberyl-CoA <=> 5-Carboxy-2-pentenoyl-CoA. 3-Oxo-5,6-dehydrosuberyl-CoA + CoA <=> 5-Carboxy-2-pentenoyl-CoA + Acetyl-CoA (R09839, EC 2.3.1.223). Catalysed by 2-(1,2-epoxy-1,2-dihydrophenyl)acetyl-CoA isomerase: paaG.
7. 5-Carboxy-2-pentenoyl-CoA <=> (3S)-3-Hydroxyadipyl-CoA. 5-Carboxy-2-pentenoyl-CoA + H2O <=> (3S)-3-Hydroxyadipyl-CoA (R06942, EC 4.2.1.17). Catalysed by enoyl-CoA hydratase: fadB.
8. (3S)-3-Hydroxyadipyl-CoA <=> 3-Oxoadipyl-CoA. (3S)-3-Hydroxyadipyl-CoA + NAD+ <=> 3-Oxoadipyl-CoA + NADH + H+ (R06941, EC 1.1.1.157). Catalysed by 3-hydroxybutyryl-CoA dehydrogenase: THI_0464, THI_3559.
9. 3-Oxoadipyl-CoA <=> Succinyl-CoA. Succinyl-CoA + Acetyl-CoA <=> CoA + 3-Oxoadipyl-CoA (R00829, EC 2.3.1.16). Catalysed by acetyl-CoA acyltransferase: PED1.

Riboflavin biosynthesis, plants and bacteria, GTP => riboflavin/FMN/FAD (module M00125, partly present)
1. GTP <=> 2,5-Diamino-6-(5-phospho-D-ribosylamino)pyrimidin-4(3H)-one. GTP + 4 H2O <=> Formate + 2,5-Diamino-6-(5-phospho-D-ribosylamino)pyrimidin-4(3H)-one + 2 Orthophosphate (R00425, EC 3.5.4.25). Catalysed by 3,4-dihydroxy 2-butanone 4-phosphate synthase / GTP cyclohydrolase II: ribAB (THI_2819).
2. 2,5-Diamino-6-(5-phospho-D-ribosylamino)pyrimidin-4(3H)-one <=> 5-Amino-6-(5'-phosphoribosylamino)uracil. 2,5-Diamino-6-(5-phospho-D-ribosylamino)pyrimidin-4(3H)-one + H2O <=> 5-Amino-6-(5'-phosphoribosylamino)uracil + Ammonia (R03459, EC 3.5.4.26). Catalysed by diaminohydroxyphosphoribosylaminopyrimidine deaminase / 5-amino-6-(5-phosphoribosylamino)uracil reductase: ribD (THI_2815).
3. 5-Amino-6-(5'-phosphoribosylamino)uracil <=> 5-Amino-6-(5'-phospho-D-ribitylamino)uracil. 5-Amino-6-(5'-phospho-D-ribitylamino)uracil + NADP+ <=> 5-Amino-6-(5'-phosphoribosylamino)uracil + NADPH + H+ (R03458, EC 1.1.1.193). Catalysed by diaminohydroxyphosphoribosylaminopyrimidine deaminase / 5-amino-6-(5-phosphoribosylamino)uracil reductase: ribD.
4. 5-Amino-6-(5'-phospho-D-ribitylamino)uracil <=> 5-Amino-6-(1-D-ribitylamino)uracil. Reaction R07280. No gene is listed for this step.
5. New starting compound: D-Ribulose 5-phosphate <=> L-3,4-Dihydroxybutan-2-one 4-phosphate. D-Ribulose 5-phosphate <=> L-3,4-Dihydroxybutan-2-one 4-phosphate + Formate (R07281, EC 4.1.99.12). Catalysed by 3,4-dihydroxy 2-butanone 4-phosphate synthase / GTP cyclohydrolase II: ribAB.
6. 5-Amino-6-(1-D-ribitylamino)uracil + L-3,4-Dihydroxybutan-2-one 4-phosphate <=> 6,7-Dimethyl-8-(D-ribityl)lumazine. 5-Amino-6-(1-D-ribitylamino)uracil + L-3,4-Dihydroxybutan-2-one 4-phosphate <=> 6,7-Dimethyl-8-(D-ribityl)lumazine + 2 H2O + Orthophosphate (R04457, EC 2.5.1.78). Catalysed by 6,7-dimethyl-8-ribityllumazine synthase: ribH (THI_2820).
7. 6,7-Dimethyl-8-(D-ribityl)lumazine <=> Riboflavin. 2 6,7-Dimethyl-8-(D-ribityl)lumazine <=> Riboflavin + 5-Amino-6-(1-D-ribitylamino)uracil (R00066, EC 2.5.1.9). Catalysed by riboflavin synthase: THI_2816.
8. Riboflavin <=> FMN. ATP + Riboflavin <=> ADP + FMN (R00549, EC 2.7.1.26). Catalysed by riboflavin kinase / FMN adenylyltransferase: THI_1654.
9. FMN <=> FAD. ATP + FMN <=> Diphosphate + FAD (R00161, EC 2.7.7.2). Catalysed by riboflavin kinase / FMN adenylyltransferase: THI_1654.

C5 isoprenoid biosynthesis, non-mevalonate pathway (module M00096, partly present)
1. D-Glyceraldehyde 3-phosphate + Pyruvate <=> 1-Deoxy-D-xylulose 5-phosphate. Pyruvate + D-Glyceraldehyde 3-phosphate <=> 1-Deoxy-D-xylulose 5-phosphate + CO2 (R05636, EC 2.2.1.7). Catalysed by 1-deoxy-D-xylulose-5-phosphate synthase: dxs (THI_1790).
2. 1-Deoxy-D-xylulose 5-phosphate <=> 2-C-Methyl-D-erythritol 4-phosphate. 2-C-Methyl-D-erythritol 4-phosphate + NADP+ <=> 1-Deoxy-D-xylulose 5-phosphate + NADPH + H+ (R05688, EC 1.1.1.267). Catalysed by 1-deoxy-D-xylulose-5-phosphate reductoisomerase: dxr (THI_2466).
3. 2-C-Methyl-D-erythritol 4-phosphate <=> 4-(Cytidine 5'-diphospho)-2-C-methyl-D-erythritol. 2-C-Methyl-D-erythritol 4-phosphate + CTP <=> 4-(Cytidine 5'-diphospho)-2-C-methyl-D-erythritol + Diphosphate (R05633, EC 2.7.7.60). Catalysed by 2-C-methyl-D-erythritol 4-phosphate cytidylyltransferase: THI_2108.
4. 4-(Cytidine 5'-diphospho)-2-C-methyl-D-erythritol <=> 2-Phospho-4-(cytidine 5'-diphospho)-2-C-methyl-D-erythritol. 4-(Cytidine 5'-diphospho)-2-C-methyl-D-erythritol + ATP <=> 2-Phospho-4-(cytidine 5'-diphospho)-2-C-methyl-D-erythritol + ADP (R05634, EC 2.7.1.148). Catalysed by 4-diphosphocytidyl-2-C-methyl-D-erythritol kinase: THI_0382.
5. 2-Phospho-4-(cytidine 5'-diphospho)-2-C-methyl-D-erythritol <=> 2-C-Methyl-D-erythritol 2,4-cyclodiphosphate. 2-Phospho-4-(cytidine 5'-diphospho)-2-C-methyl-D-erythritol <=> 2-C-Methyl-D-erythritol 2,4-cyclodiphosphate + CMP (R05637, EC 4.6.1.12). Catalysed by 2-C-methyl-D-erythritol 2,4-cyclodiphosphate synthase: ispF (THI_2107).
6. 2-C-Methyl-D-erythritol 2,4-cyclodiphosphate <=> 1-Hydroxy-2-methyl-2-butenyl 4-diphosphate. 2-C-Methyl-D-erythritol 2,4-cyclodiphosphate + 2 Reduced ferredoxin <=> 1-Hydroxy-2-methyl-2-butenyl 4-diphosphate + H2O + 2 Oxidized ferredoxin (R08689, EC 1.17.7.1). Catalysed by (E)-4-hydroxy-3-methylbut-2-enyl-diphosphate synthase: ispG (THI_2198). Alternatively: 1-Hydroxy-2-methyl-2-butenyl 4-diphosphate + H2O + Oxidized flavodoxin <=> 2-C-Methyl-D-erythritol 2,4-cyclodiphosphate + Reduced flavodoxin (R10859, EC 1.17.7.3). Catalysed by (E)-4-hydroxy-3-methylbut-2-enyl-diphosphate synthase: ispG.
7. 1-Hydroxy-2-methyl-2-butenyl 4-diphosphate <=> Isopentenyl diphosphate. 1-Hydroxy-2-methyl-2-butenyl 4-diphosphate + 2 Reduced ferredoxin + 2 H+ <=> Isopentenyl diphosphate + 2 Oxidized ferredoxin + H2O (R05884, EC 1.17.7.4). Catalysed by 4-hydroxy-3-methylbut-2-en-1-yl diphosphate reductase: ispH (THI_2033).
8. Isopentenyl diphosphate <=> Dimethylallyl diphosphate. Reaction R01123. No gene is listed for this step.

Ubiquinone biosynthesis, prokaryotes, chorismate (+ polyprenyl-PP) => ubiquinol (module M00117, partly present)
1. Chorismate <=> 4-Hydroxybenzoate. 4-Hydroxybenzoate + Pyruvate <=> Chorismate (R01302, EC 4.1.3.40). Catalysed by chorismate lyase: THI_3490; chorismate lyase / 3-hydroxybenzoate synthase: THI_2616.
2. 4-Hydroxybenzoate + all-trans-Polyprenyl diphosphate <=> 4-Hydroxy-3-polyprenylbenzoate. all-trans-Polyprenyl diphosphate + 4-Hydroxybenzoate <=> 4-Hydroxy-3-polyprenylbenzoate + Diphosphate (R05000, EC 2.5.1.39). Catalysed by 4-hydroxybenzoate polyprenyltransferase: ubiA (THI_1030).
3. 4-Hydroxy-3-polyprenylbenzoate <=> 2-Polyprenylphenol. 2-Polyprenylphenol + CO2 <=> 4-Hydroxy-3-polyprenylbenzoate (R04985, EC 4.1.1.98). Catalysed by 4-hydroxy-3-polyprenylbenzoate decarboxylase: ubiD (THI_0907); flavin prenyltransferase: ubiX (THI_3034).
4. 2-Polyprenylphenol <=> 2-Polyprenyl-6-hydroxyphenol. 2-Polyprenylphenol + NADPH + H+ + Oxygen <=> 2-Polyprenyl-6-hydroxyphenol + NADP+ + H2O (R08768, EC 1.14.13.240). Catalysed by 2-polyprenylphenol 6-hydroxylase: THI_3241.
5. 2-Polyprenyl-6-hydroxyphenol <=> 2-Polyprenyl-6-methoxyphenol. 2-Polyprenyl-6-hydroxyphenol + S-Adenosyl-L-methionine <=> 2-Polyprenyl-6-methoxyphenol + S-Adenosyl-L-homocysteine (R08769, EC 2.1.1.222). Catalysed by 2-polyprenyl-6-hydroxyphenyl methylase / 3-demethylubiquinone-9 3-methyltransferase: ubiG (THI_1914).
6. 2-Polyprenyl-6-methoxyphenol <=> 2-Methoxy-6-all-trans-polyprenyl-1,4-benzoquinol. Reaction R12658. No gene is listed for this step.
7. 2-Methoxy-6-all-trans-polyprenyl-1,4-benzoquinol <=> 5-Methoxy-2-methyl-3-(all-trans-polyprenyl)benzene-1,4-diol. S-Adenosyl-L-methionine + 2-Methoxy-6-all-trans-polyprenyl-1,4-benzoquinol <=> S-Adenosyl-L-homocysteine + 5-Methoxy-2-methyl-3-(all-trans-polyprenyl)benzene-1,4-diol (R09737, EC 2.1.1.201). Catalysed by demethylmenaquinone methyltransferase / 2-methoxy-6-polyprenyl-1,4-benzoquinol methylase: ubiE (THI_2554).
8. 5-Methoxy-2-methyl-3-(all-trans-polyprenyl)benzene-1,4-diol <=> 3-Demethylubiquinol. Reaction R12067. No gene is listed for this step.
9. 3-Demethylubiquinol <=> Ubiquinol. S-Adenosyl-L-methionine + 3-Demethylubiquinol <=> S-Adenosyl-L-homocysteine + Ubiquinol (R12657, EC 2.1.1.64). Catalysed by 2-polyprenyl-6-hydroxyphenyl methylase / 3-demethylubiquinone-9 3-methyltransferase: ubiG.

NAD biosynthesis, tryptophan => quinolinate => NAD (module M00912, partly present)
1. L-Tryptophan <=> L-Formylkynurenine. L-Tryptophan + Oxygen <=> L-Formylkynurenine (R00678, EC 1.13.11.11). Catalysed by tryptophan 2,3-dioxygenase: THI_1257.
2. L-Formylkynurenine <=> L-Kynurenine. L-Formylkynurenine + H2O <=> Formate + L-Kynurenine (R01959, EC 3.5.1.9). Catalysed by arylformamidase: THI_2730, THI_3648; arylformamidase: THI_1259.
3. L-Kynurenine <=> 3-Hydroxy-L-kynurenine. Reaction R01960. No gene is listed for this step.
4. 3-Hydroxy-L-kynurenine <=> 3-Hydroxyanthranilate. 3-Hydroxy-L-kynurenine + H2O <=> 3-Hydroxyanthranilate + L-Alanine (R02668, EC 3.7.1.3). Catalysed by kynureninase: THI_1258.
5. 3-Hydroxyanthranilate <=> 2-Amino-3-carboxymuconate semialdehyde. Reaction R02665. No gene is listed for this step.
6. 2-Amino-3-carboxymuconate semialdehyde <=> Quinolinate. Quinolinate + H2O <=> 2-Amino-3-carboxymuconate semialdehyde (R04293). Non-enzymatic.
7. Quinolinate <=> Nicotinate D-ribonucleotide. Reaction R03348 (nadC), as in step 3 of module M00115.
8. Nicotinate D-ribonucleotide <=> Deamino-NAD+. Reaction R03005 (THI_2744), as in step 4 of module M00115.
9. Deamino-NAD+ <=> NAD+. Reaction R00189 (THI_1810), as in step 5 of module M00115. Alternatively: Reaction R00257 (nadE), as in step 5 of module M00115.

Formaldehyde assimilation, serine pathway (module M00346, partly present)
1. Glycine <=> L-Serine. 5,10-Methylenetetrahydrofolate + Glycine + H2O <=> Tetrahydrofolate + L-Serine (R00945, EC 2.1.2.1). Catalysed by glycine hydroxymethyltransferase: glyA (THI_0910).
2. L-Serine <=> Hydroxypyruvate. Reaction R00588. No gene is listed for this step.
3. Hydroxypyruvate <=> D-Glycerate. D-Glycerate + NAD+ <=> Hydroxypyruvate + NADH + H+ (R01388, EC 1.1.1.81). Catalysed by glyoxylate/hydroxypyruvate/2-ketogluconate reductase: THI_0570; glyoxylate/hydroxypyruvate reductase: THI_3266.
4. D-Glycerate <=> 2-Phospho-D-glycerate. D-Glycerate + ATP <=> 2-Phospho-D-glycerate + ADP (R08572, EC 2.7.1.165). Catalysed by glycerate 2-kinase: THI_3409.
5. 2-Phospho-D-glycerate <=> Phosphoenolpyruvate. Reaction R00658 (eno1, eno2, eno3), as in step 9 of module M00001.
6. Phosphoenolpyruvate <=> Oxaloacetate. Reaction R00345 (ppc), as in step 3 of module M00173.
7. Oxaloacetate <=> (S)-Malate. Reaction R00342 (mdh), as in step 10 of module M00009.
8. (S)-Malate <=> L-Malyl-CoA. Reaction R01256. No gene is listed for this step.
9. L-Malyl-CoA <=> Glyoxylate. Reaction R00473. No gene is listed for this step.
10. Glyoxylate <=> Glycine. Reaction R00588. No gene is listed for this step.

De novo pyrimidine biosynthesis, glutamine (+ PRPP) => UMP (module M00051, partly present)
1. L-Glutamine <=> Carbamoyl phosphate. 2 ATP + L-Glutamine + HCO3- + H2O <=> 2 ADP + Orthophosphate + L-Glutamate + Carbamoyl phosphate (R00575, EC 6.3.5.5). Catalysed by carbamoyl-phosphate synthase large subunit: carB (THI_2153); carbamoyl-phosphate synthase small subunit: carA (THI_2155).
2. Carbamoyl phosphate <=> N-Carbamoyl-L-aspartate. Carbamoyl phosphate + L-Aspartate <=> Orthophosphate + N-Carbamoyl-L-aspartate (R01397, EC 2.1.3.2). Catalysed by aspartate carbamoyltransferase catalytic subunit: pyrB (THI_2948).
3. N-Carbamoyl-L-aspartate <=> (S)-Dihydroorotate. (S)-Dihydroorotate + H2O <=> N-Carbamoyl-L-aspartate (R01993, EC 3.5.2.3). Catalysed by dihydroorotase: pyrC (THI_0391), THI_2949.
4. (S)-Dihydroorotate <=> Orotate. (S)-Dihydroorotate + Quinone <=> Orotate + Hydroquinone (R01868, EC 1.3.5.2). Catalysed by dihydroorotate dehydrogenase: pyrD (THI_2688).
5. Orotate + 5-Phospho-alpha-D-ribose 1-diphosphate <=> Orotidine 5'-phosphate. Orotidine 5'-phosphate + Diphosphate <=> Orotate + 5-Phospho-alpha-D-ribose 1-diphosphate (R01870, EC 2.4.2.10). Catalysed by orotate phosphoribosyltransferase: pyrE (THI_0058).
6. Orotidine 5'-phosphate <=> UMP. Orotidine 5'-phosphate <=> UMP + CO2 (R00965, EC 4.1.1.23). Catalysed by orotidine-5'-phosphate decarboxylase: THI_3230.

Leucine degradation, leucine => acetoacetate + acetyl-CoA (module M00036, partly present)
1. L-Leucine <=> 4-Methyl-2-oxopentanoate. L-Leucine + 2-Oxoglutarate <=> 4-Methyl-2-oxopentanoate + L-Glutamate (R01090, EC 2.6.1.42). Catalysed by branched-chain amino acid aminotransferase: ilvE.
2. 4-Methyl-2-oxopentanoate + Enzyme N6-(lipoyl)lysine => [Dihydrolipoyllysine-residue (2-methylpropanoyl)transferase] S-(3-methylbutanoyl)dihydrolipoyllysine. Reaction R07601 then R07602. No gene is listed for this step.
3. [Dihydrolipoyllysine-residue (2-methylpropanoyl)transferase] S-(3-methylbutanoyl)dihydrolipoyllysine <=> 3-Methylbutanoyl-CoA + Enzyme N6-(dihydrolipoyl)lysine. Reaction R04097. No gene is listed for this step.
4. Enzyme N6-(dihydrolipoyl)lysine <=> Enzyme N6-(lipoyl)lysine. Reaction R07618 (THI_0061, odhL, THI_2235, lpdA), as in step 6 of module M00009.
5. From the product of step 3: 3-Methylbutanoyl-CoA <=> 3-Methylcrotonyl-CoA. 3-Methylbutanoyl-CoA + FAD <=> 3-Methylcrotonyl-CoA + FADH2 (R04095, EC 1.3.8.4, 1.3.8.7). Catalysed by acyl-CoA dehydrogenase: THI_0877; isovaleryl-CoA dehydrogenase: ivd (THI_3281).
6. 3-Methylcrotonyl-CoA <=> 3-Methylglutaconyl-CoA. ATP + 3-Methylcrotonyl-CoA + HCO3- <=> ADP + Orthophosphate + 3-Methylglutaconyl-CoA (R04138, EC 6.4.1.4). Catalysed by 3-methylcrotonyl-CoA carboxylase alpha subunit: accA1 (THI_3267); 3-methylcrotonyl-CoA carboxylase beta subunit: mccB (THI_3274).
7. 3-Methylglutaconyl-CoA <=> (S)-3-Hydroxy-3-methylglutaryl-CoA. (S)-3-Hydroxy-3-methylglutaryl-CoA <=> 3-Methylglutaconyl-CoA + H2O (R02085, EC 4.2.1.18). Catalysed by methylglutaconyl-CoA hydratase: THI_0465, THI_3270, THI_3562.
8. (S)-3-Hydroxy-3-methylglutaryl-CoA <=> Acetoacetate. (S)-3-Hydroxy-3-methylglutaryl-CoA <=> Acetyl-CoA + Acetoacetate (R01360, EC 4.1.3.4). Catalysed by hydroxymethylglutaryl-CoA lyase: mvaB (THI_3265).

Thiamine biosynthesis, prokaryotes, AIR (+ DXP/glycine) => TMP/TPP (module M00895, partly present)
1. Sulfur-carrier protein <=> Adenylyl-[sulfur-carrier protein]. Reaction R07459. No gene is listed for this step.
2. Adenylyl-[sulfur-carrier protein] <=> Thiocarboxy-[sulfur-carrier protein]. Reaction R07461. No gene is listed for this step.
3. New starting compound: Glycine <=> Iminoglycine. Glycine + Oxygen <=> Iminoglycine + Hydrogen peroxide (R07463, EC 1.4.3.19). Catalysed by glycine oxidase: THI_1583.
4. 1-Deoxy-D-xylulose 5-phosphate + Iminoglycine + Thiocarboxy-[sulfur-carrier protein] <=> 2-[(2R,5Z)-2-Carboxy-4-methylthiazol-5(2H)-ylidene]ethyl phosphate. 1-Deoxy-D-xylulose 5-phosphate + Iminoglycine + Thiocarboxy-[sulfur-carrier protein] <=> 2-[(2R,5Z)-2-Carboxy-4-methylthiazol-5(2H)-ylidene]ethyl phosphate + Sulfur-carrier protein + 2 H2O (R10247, EC 2.8.1.10). Catalysed by thiazole synthase: thiG (THI_1585).
5. 2-[(2R,5Z)-2-Carboxy-4-methylthiazol-5(2H)-ylidene]ethyl phosphate <=> 2-(2-Carboxy-4-methylthiazol-5-yl)ethyl phosphate. Reaction R09977. No gene is listed for this step.
6. New starting compound: Aminoimidazole ribotide <=> 4-Amino-2-methyl-5-(phosphooxymethyl)pyrimidine. Aminoimidazole ribotide + S-Adenosyl-L-methionine <=> 4-Amino-2-methyl-5-(phosphooxymethyl)pyrimidine + 5'-Deoxyadenosine + L-Methionine + Formate + CO (R03472, EC 4.1.99.17). Catalysed by phosphomethylpyrimidine synthase: thiC (THI_1582).
7. 4-Amino-2-methyl-5-(phosphooxymethyl)pyrimidine <=> 4-Amino-5-hydroxymethyl-2-methylpyrimidine diphosphate. Reaction R04509 (thiD, THI_2937, THI_1602), as in step 3 of module M00899.
8. 4-Amino-5-hydroxymethyl-2-methylpyrimidine diphosphate + 2-(2-Carboxy-4-methylthiazol-5-yl)ethyl phosphate <=> Thiamin monophosphate. 4-Amino-5-hydroxymethyl-2-methylpyrimidine diphosphate + 2-(2-Carboxy-4-methylthiazol-5-yl)ethyl phosphate <=> Thiamin monophosphate + Diphosphate + CO2 (R10712, EC 2.5.1.3). Catalysed by thiamine-phosphate pyrophosphorylase: THI_2748; hydroxymethylpyrimidine kinase / phosphomethylpyrimidine kinase / thiamine-phosphate diphosphorylase: THI_1602.
9. Thiamin monophosphate <=> Thiamin diphosphate. ATP + Thiamin monophosphate <=> ADP + Thiamin diphosphate (R00617, EC 2.7.4.16). Catalysed by thiamine-monophosphate kinase: thiL (THI_0114).

Pyridoxal phosphate biosynthesis, erythrose-4P => pyridoxal-P (module M00124, partly present)
1. D-Erythrose 4-phosphate <=> 4-Phospho-D-erythronate. Reaction R01825. No gene is listed for this step.
2. 4-Phospho-D-erythronate <=> 2-Oxo-3-hydroxy-4-phosphobutanoate. Reaction R04210. No gene is listed for this step.
3. 2-Oxo-3-hydroxy-4-phosphobutanoate <=> O-Phospho-4-hydroxy-L-threonine. O-Phospho-4-hydroxy-L-threonine + 2-Oxoglutarate <=> 2-Oxo-3-hydroxy-4-phosphobutanoate + L-Glutamate (R05085, EC 2.6.1.52). Catalysed by phosphoserine aminotransferase: THI_1968, serC.
4. O-Phospho-4-hydroxy-L-threonine <=> 2-Amino-3-oxo-4-phosphonooxybutyrate. O-Phospho-4-hydroxy-L-threonine + NAD+ <=> 2-Amino-3-oxo-4-phosphonooxybutyrate + NADH + H+ (R05681, EC 1.1.1.262). Catalysed by 4-hydroxythreonine-4-phosphate dehydrogenase: THI_1127.
5. 2-Amino-3-oxo-4-phosphonooxybutyrate <=> 3-Amino-2-oxopropyl phosphate. 2-Amino-3-oxo-4-phosphonooxybutyrate <=> 3-Amino-2-oxopropyl phosphate + CO2 (R07406, EC 1.1.1.262). Catalysed by 4-hydroxythreonine-4-phosphate dehydrogenase: THI_1127.
6. 3-Amino-2-oxopropyl phosphate <=> Pyridoxine phosphate. 3-Amino-2-oxopropyl phosphate + 1-Deoxy-D-xylulose 5-phosphate <=> Pyridoxine phosphate + Orthophosphate + 2 H2O (R05838, EC 2.6.99.2). Catalysed by pyridoxine 5-phosphate synthase: pdxJ (THI_2766).
7. Pyridoxine phosphate <=> Pyridoxal phosphate. Pyridoxine phosphate + Oxygen <=> Hydrogen peroxide + Pyridoxal phosphate (R00278, EC 1.4.3.5). Catalysed by pyridoxamine 5'-phosphate oxidase: THI_0900.

Tyrosine degradation, tyrosine => homogentisate (module M00044, partly present)
1. L-Tyrosine <=> 3-(4-Hydroxyphenyl)pyruvate. Reaction R00734 (THI_1114, hisC, tyrB), as in step 3 of module M00025.
2. 3-(4-Hydroxyphenyl)pyruvate <=> Homogentisate. 3-(4-Hydroxyphenyl)pyruvate + Oxygen <=> Homogentisate + CO2 (R02521, EC 1.13.11.27). Catalysed by 4-hydroxyphenylpyruvate dioxygenase: lly (THI_1260).
3. Homogentisate <=> 4-Maleylacetoacetate. Reaction R02519. No gene is listed for this step.
4. 4-Maleylacetoacetate <=> 4-Fumarylacetoacetate (R03181, EC 5.2.1.2). Catalysed by maleylacetoacetate isomerase: maiA (THI_1262).
5. 4-Fumarylacetoacetate <=> Acetoacetate + Fumarate. Acetoacetate + Fumarate <=> 4-Fumarylacetoacetate + H2O (R01364, EC 3.7.1.2). Catalysed by fumarylacetoacetate (FAA) hydrolase: THI_1263, THI_3537.

Assimilatory sulfate reduction, sulfate => H2S (module M00176, partly present)
1. Sulfate <=> Adenylyl sulfate. ATP + Sulfate <=> Diphosphate + Adenylyl sulfate (R00529, EC 2.7.7.4). Catalysed by bifunctional enzyme CysN/CysC: cysNC (THI_0352); sulfate adenylyltransferase subunit 1: cysN (THI_3139); sulfate adenylyltransferase subunit 2: cysD1 (THI_0353), cysD2 (THI_3138).
2. Adenylyl sulfate <=> 3'-Phosphoadenylyl sulfate. ATP + Adenylyl sulfate <=> ADP + 3'-Phosphoadenylyl sulfate (R00509, EC 2.7.1.25). Catalysed by bifunctional enzyme CysN/CysC: cysNC.
3. 3'-Phosphoadenylyl sulfate <=> Sulfite. Thioredoxin + 3'-Phosphoadenylyl sulfate <=> Thioredoxin disulfide + Sulfite + Adenosine 3',5'-bisphosphate (R02021, EC 1.8.4.8). Catalysed by phosphoadenosine phosphosulfate reductase: cysH (THI_3137).
4. Sulfite <=> Hydrogen sulfide. Hydrogen sulfide + 3 NADP+ + 3 H2O <=> Sulfite + 3 NADPH + 3 H+ (R00858, EC 1.8.1.2). Catalysed by sulfite reductase (NADPH) hemoprotein beta-component: cysI (THI_3135).

Ketone body biosynthesis, acetyl-CoA => acetoacetate/3-hydroxybutyrate/acetone (module M00088, partly present)
1. Acetyl-CoA <=> Acetoacetyl-CoA. Reaction R00238 (phbA1, phbA2, PED1), as in step 28 of module M00087.
2. Acetoacetyl-CoA + Acetyl-CoA <=> (S)-3-Hydroxy-3-methylglutaryl-CoA. Reaction R01978. No gene is listed for this step.
3. (S)-3-Hydroxy-3-methylglutaryl-CoA <=> Acetoacetate + Acetyl-CoA. Reaction R01360 (mvaB), as in step 8 of module M00036.
4. Acetoacetate <=> (R)-3-Hydroxybutanoate. (R)-3-Hydroxybutanoate + NAD+ <=> Acetoacetate + NADH + H+ (R01361, EC 1.1.1.30). Catalysed by 3-hydroxybutyrate dehydrogenase: bdhA (THI_0865), THI_3652.
5. From the product of step 3: Acetoacetate <=> Acetone. Acetoacetate <=> Acetone + CO2 (R01366, EC 4.1.1.4). Catalysed by acetoacetate decarboxylase: adc (THI_0731).

GABA (gamma-Aminobutyrate) shunt (module M00027, partly present)
1. L-Glutamate <=> 4-Aminobutanoate. Reaction R00261. No gene is listed for this step.
2. 4-Aminobutanoate <=> Succinate semialdehyde. 4-Aminobutanoate + 2-Oxoglutarate <=> Succinate semialdehyde + L-Glutamate (R01648, EC 2.6.1.19). Catalysed by 4-aminobutyrate aminotransferase: puuE (THI_0209).
3. Succinate semialdehyde <=> Succinate. Succinate semialdehyde + NAD+ + H2O <=> Succinate + NADH + H+ (R00713, EC 1.2.1.16). Catalysed by succinate-semialdehyde dehydrogenase / glutarate-semialdehyde dehydrogenase: gabD (THI_1017). Alternatively: Succinate semialdehyde + NADP+ + H2O <=> Succinate + NADPH + H+ (R00714, EC 1.2.1.16, 1.2.1.79). Catalysed by succinate-semialdehyde dehydrogenase / glutarate-semialdehyde dehydrogenase: gabD.

Methionine degradation (module M00035, partly present)
1. L-Methionine <=> S-Adenosyl-L-methionine. Orthophosphate + Diphosphate + S-Adenosyl-L-methionine <=> ATP + L-Methionine + H2O (R00177, EC 2.5.1.6). Catalysed by S-adenosylmethionine synthetase: metK (THI_2573).
2. S-Adenosyl-L-methionine <=> S-Adenosyl-L-homocysteine. S-Adenosyl-L-methionine + DNA cytosine <=> S-Adenosyl-L-homocysteine + 5-Methylcytosine in DNA (R04858, EC 2.1.1.37). Catalysed by DNA (cytosine-5)-methyltransferase 1: THI_p0025.
